Fructose and mannose metabolism in Desulfovibrio fairfieldensis
Subsystem of KBase model GCF_001553605.1, a genome-scale metabolic model of Desulfovibrio fairfieldensis. It holds 5 reactions and 5 genes.
The model file names no subsystems; reactions are grouped by the subsystem or pathway that their identifiers have in BiGG, VMH, KEGG or MetaCyc, so a group may be only a fragment of its pathway.

1. D-Fructose 1-phosphate D-glyceraldehyde-3-phosphate-lyase, EC 4.1.2.13
   D-fructose-1-phosphate <-> Glycerone-phosphate + D-Glyceraldehyde  (cytosol)
   Genes: AXF13_RS14410

2. GDP-L-fucose:NADP+ 4-oxidoreductase (3,5-epimerizing), EC 1.1.1.271
   NADP + GDP-L-fucose <-> NADPH + H+ + GDP-4-dehydro-D-rhamnose  (cytosol)
   Genes: AXF13_RS10725

3. D-Mannose 6-phosphate 1,6-phosphomutase, EC 5.4.2.8
   D-mannose-6-phosphate <-> D-Mannose1-phosphate  (cytosol)
   Genes: AXF13_RS00875

4. GDP:D-mannose-1-phosphate guanylyltransferase, EC 2.7.7.22
   GDP + D-Mannose1-phosphate <-> Phosphate + GDP-mannose  (cytosol)
   Genes: AXF13_RS02165

5. GDP-mannose 4,6-hydro-lyase (GDP-4-dehydro-6-deoxy-D-mannose-forming), EC 4.2.1.47
   GDP-mannose -> H2O + GDP-4-dehydro-D-rhamnose  (cytosol)
   Genes: AXF13_RS10720

Genes: AXF13_RS10720, AXF13_RS14410, AXF13_RS02165, AXF13_RS10725, AXF13_RS00875